One subsystem of 1747.94 (emmamglass/PATHGENN), a genome-scale metabolic model of Cutibacterium acnes: 10 reactions and 18 genes.
The model file names no subsystems; reactions are grouped by the subsystem or pathway that their identifiers have in BiGG, VMH, KEGG or MetaCyc, so a group may be only a fragment of its pathway.
Gene identifiers with a prefix, such as bsed:DN745_04490, appear to be sequence matches in KEGG and can belong to other species.

1. 2-phenylacetamide amidohydrolase, EC 3.5.1.4
   2-Phenylacetamide + H2O + H+ ⇌ PACT + NH3  (cytosol)
   Genes: bsed:DN745_04490 or lagg:B0E33_10030 or vei:Veis_0353 or cacn:RN83_10570

2. Phenylacetate-Coa Ligase, EC 6.2.1.30
   ATP + CoA + PACT → Phenylacetyl-CoA + PPi + AMP + 2 H+  (cytosol)
   Genes: dwd:DSCW_47150 or dalk:DSCA_28400

3. Phenylacetyl-Coa:Oxygen Oxidoreductase (1,2-Epoxidizing), EC 1.14.13.149
   NADPH + O2 + H+ + Phenylacetyl-CoA → 2-(1,2-Epoxy-1,2-dihydrophenyl)acetyl-CoA + H2O + NADP  (cytosol)
   Genes: far:ABE41_003835

4. Phenylpropanoate:NAD+ delta2-oxidoreductase, EC 1.3.1.31
   (E)-Cinnamate + NADH + H+ ⇌ Phenylpropanoate + NAD  (cytosol)
   Genes: pak:HMPREF0675_4609 or pad:TIIST44_00710

5. 3-phenylpropanoate,NADH:oxygen oxidoreductase (2,3-hydroxylating), EC 1.14.12.19
   NADH + O2 + H+ + Phenylpropanoate → cis-3-(3-carboxyethyl)-3,5-cyclohexadiene-1,2-diol + NAD  (cytosol)
   Genes: pav:TIA2EST22_00700 or pac:PPA1547

6. Caffeoyl-CoA O-methyltransferase, EC 2.1.1.104
   Caffeoyl-CoA + S-Adenosyl-L-methionine ⇌ Feruloyl-CoA + S-Adenosyl-homocysteine + H+  (cytosol)
   Genes: hyg:AUC43_09705

7. Phenylalanine Transaminase, EC 2.6.1.1, 2.6.1.5, 2.6.1.57
   Phenylpyruvate + L-Glutamate ⇌ L-Phenylalanine + 2-Oxoglutarate  (cytosol)
   Genes: cacn:RN83_00590 or pac:PPA0034 or pac:PPA1153

8. 2,3-Dehydroadipyl-Coa Hydratase, EC 4.2.1.17
   (3S)-3-Hydroxyadipyl-CoA ⇌ 5-Carboxy-2-pentenoyl-CoA + H2O  (cytosol)
   Genes: dex:HWD60_13890 or pad:TIIST44_02280

9. Aminephen-Rxn.P, EC 1.4.3.21, 1.4.3.4, 1.4.3.6
   Phenethylamine + H2O + O2 → alpha-Tolualdehyde + NH3 + H2O2  (cytosol)
   Genes: pad:TIIST44_05945

10. trans-Cinnamate,NADH:oxygen oxidoreductase (2,3-hydroxylating), EC 1.14.12.19
   NADH + O2 + H+ + (E)-Cinnamate → cis-3-(3-Carboxyethenyl)-3,5-cyclohexadiene-1,2-diol + NAD  (cytosol)
   Genes: pav:TIA2EST22_00700 or pac:PPA1547

Genes: bsed:DN745_04490, lagg:B0E33_10030, vei:Veis_0353, cacn:RN83_10570, pak:HMPREF0675_4609, pad:TIIST44_00710, dwd:DSCW_47150, dalk:DSCA_28400, hyg:AUC43_09705, far:ABE41_003835, cacn:RN83_00590, pac:PPA0034, pac:PPA1153, dex:HWD60_13890, pad:TIIST44_02280, pad:TIIST44_05945, pav:TIA2EST22_00700, pac:PPA1547

Subsystem: Phenylalanine metabolism